One subsystem of Genome-scale model of Yarrowia lipolytica W29 (yhong075-sketch/iyali26_gem), a genome-scale metabolic model of Yarrowia lipolytica: 28 reactions and 29 genes.

reaction | equation | compartment | EC | gene rule | PMID
homoserine O-trans-acetylase | acetyl-CoA + L-homoserine → CoA + O-acetyl-L-homoserine | cytoplasm | 2.3.1.31 | YALI1_C33270g or COBRAProtein427 | -
cystathionine gamma-synthase | L-cysteine + O-acetyl-L-homoserine → acetate + L-cystathionine | cytoplasm | 2.5.1.48 | YALI1_D21408g | -
cystathionine b-lyase | H2O + L-cystathionine → pyruvate + ammonium + L-homocysteine | cytoplasm | 4.4.1.8, 4.4.1.13 | YALI1_D00614g | -
5-methyltetrahydropteroyltriglutamate-homocysteine S-methyltransferase | 5-methyltetrahydropteroyltri-L-glutamic acid + L-homocysteine → L-methionine + tetrahydropteroyltri-L-glutamic acid | cytoplasm | 2.1.1.14 | COBRAProtein64 | -
methionine adenosyltransferase | H2O + L-methionine + ATP + H+_p+1 → phosphate + diphosphate + S-adenosyl-L-methionine | cytoplasm | 2.5.1.6 | YALI1_B19079g | -
adenosylmethionine decarboxylase | S-adenosyl-L-methionine → CO2 + S-adenosylmethioninamine | cytoplasm | 4.1.1.50 | COBRAProtein106 or YALI1_E24149g | -
spermidine synthase | S-adenosylmethioninamine + putrescine → 3 H+_p+1 + 5'-S-methyl-5'-thioadenosine + spermidine | cytoplasm | 2.5.1.16 | YALI1_E05701g or YALI1_E39295g | -
2-keto-4-methylthiobutyrate transamination | 4-methylthio-2-oxobutanoate + L-glutamate + H+_p+1 → 2-oxoglutarate + L-methionine | cytoplasm | 2.6.1.57 | - | -
3-sulfino-L-alanine:2-oxoglutarate aminotransferase | H+_p+1 + 2-oxoglutarate + 3-Sulfino-L-alanine → L-glutamate + 3-Sulfinylpyruvate | cytoplasm | 2.6.1.1 | YALI1_B03198g or YALI1_F36966g | -
NO NAME | H2O + 3-Sulfinylpyruvate → pyruvate + H+_p+1 + sulphite | cytoplasm | - | - | -
5-methylthioribose-1-phosphate isomerase | S-methyl-5-thio-alpha-D-ribose 1-phosphate + 2 H+_p+1 ⇌ S-methyl-5-thio-D-ribulose 1-phosphate | cytoplasm | 5.3.1.23 | COBRAProtein66 | -
5-methylthio-5-deoxy-D-ribulose 1-phosphate dehydratase | S-methyl-5-thio-D-ribulose 1-phosphate → 5-(methylsulfanyl)-2,3-dioxopentyl phosphate + H2O + 2 H+_p+1 | cytoplasm | 4.2.1.109 | COBRAProtein65 | -
cysteine synthase | hydrogen sulfide + O-acetyl-L-serine + H+_p+1 → acetate + L-cysteine | cytoplasm | 2.5.1.47 | COBRAProtein257 or YALI1_F18920g or YALI1_D33380g | -
O-succinylhomoserine lyase (L-cysteine) | L-cysteine + O-succinyl-L-homoserine ⇌ L-cystathionine + succinate | cytoplasm | 2.5.1.48, 4.4.1.1, 4.4.1.13 | YALI1_D00614g or YALI1_F08705g | -
L-Cysteine:oxygen oxidoreductase | oxygen + L-cysteine → H+_p+1 + 3-Sulfino-L-alanine | cytoplasm | 1.13.11.20 | COBRAProtein1042 | -
O-acetylhomoserine (thiol)-lyase | O-acetyl-L-homoserine + hydrogen sulfide + H+_p+1 → L-homocysteine + acetate | cytoplasm | 2.5.1.49 | YALI1_D33380g | -
homocysteine S-methyltransferase | L-homocysteine + S-adenosyl-L-methionine → L-methionine + S-adenosyl-L-homocysteine + H+_p+1 | cytoplasm | 2.1.1.10, 2.1.1.- | YALI1_F32969g | -
adenosylhomocysteinase | H2O + S-adenosyl-L-homocysteine → L-homocysteine + adenosine | cytoplasm | 3.3.1.1, 3.13.2.1 | YALI1_F15517g | -
L-Cysteine:2-oxoglutarate aminotransferase | 2-oxoglutarate + L-cysteine ⇌ L-glutamate + Mercaptopyruvate | cytoplasm | 2.6.1.1 | YALI1_B03198g or YALI1_F36966g | -
3-Mercaptopyruvate:cyanide sulfurtransferase | sulphite + Mercaptopyruvate → pyruvate + Thiosulfate | cytoplasm | 2.8.1.2 | YALI1_F30877g | -
O3-acetyl-L-serine:thiosulfate 2-amino-2-carboxyethyltransferase (reducing, L-cysteine-forming); O3-acetyl-L-serine acetate-lyase (thiosulfate-reducing, L-cysteine-forming) | O-acetyl-L-serine + Thiosulfate + Thioredoxin → H+_p+1 + acetate + L-cysteine + sulphite + Thioredoxin disulfide | cytoplasm | 2.5.1.47 | YALI1_D33380g or COBRAProtein257 or YALI1_F18920g | -
2,3-diketo-5-methylthio-1-phosphopentane degradation reaction | 5-(methylsulfanyl)-2,3-dioxopentyl phosphate + 3 H2O → 3 H+_p+1 + 4-methylthio-2-oxobutanoate + formate + phosphate | cytoplasm | 1.13.11.54, 1.13.11.53, 3.1.3.77 | COBRAProtein11 and COBRAProtein12 | -
5'-methylthioadenosine phosphorylase | phosphate + 5'-S-methyl-5'-thioadenosine → adenine + S-methyl-5-thio-alpha-D-ribose 1-phosphate + 2 H+_p+1 | cytoplasm | 2.4.2.28 | COBRAProtein56 | -
O-acetylhomoserine (thiol)-lyase | O-acetyl-L-homoserine + methanethiol → L-methionine + acetate | cytoplasm | 2.5.1.49 | YALI1_D33380g | -
serine O-acetyltransferase | acetyl-CoA + L-serine → CoA + O-acetyl-L-serine | cytoplasm | 2.3.1.30 | - | -
O-succinylhomoserine lyase (elimination) | O-succinyl-L-homoserine + H2O → ammonium + 2-oxobutanoate + succinate | cytoplasm | 2.5.1.48 | YALI1_C30440g or YALI1_D21408g | - Closed in the default model.
L-Serine hydro-lyase | L-serine → H2O + dehydroalanine | cytoplasm | 4.3.1.17 | COBRAProtein470 or YALI1_B21155g | -
L-methionine:oxidized-thioredoxin S-oxidoreductase | Thioredoxin + L-Methionine S-oxide → H2O + L-methionine + Thioredoxin disulfide | cytoplasm | 1.8.4.13, 1.8.4.14 | YALI1_F32534g | -

Subsystem: Cysteine and methionine metabolism